Transport, extracellular in Mycobacterium tuberculosis H37Rv
Subsystem of iEK1008 (mtefagh/sparseQFCA.jl), a genome-scale metabolic model of Mycobacterium tuberculosis H37Rv. It holds 6 reactions and 37 genes.
The model file names no subsystems; reactions are grouped by the subsystem or pathway that their identifiers have in BiGG, VMH, KEGG or MetaCyc, so a group may be only a fragment of its pathway.

reaction | equation | compartment | EC | gene rule | PMID
L_LACt2r: L lactate reversible transport via proton symport | H+ (h_e) + L-Lactate (lac__L_e) <-> H+ (h_c) + L-Lactate (lac__L_c) | compartment | - | Rv0191 | -
CAATPS | 5.90358e-18 1,4-alpha-D-glucan + 76.4188 ATP C10H12N5O13P3 + 1.5 Calcium + 1977.93 (E,E,E,E,E,E,E,Z,Z) Decaprenyl diphosphate + 6.02852e-18 DUMP C9H11N2O8P + 60.8625 Iron (Fe3+) + 11.1249 Farnesyl diphosphate + 3.38519e-19 D-Glucose 6-phosphate + 3.85597e-12 L-Glutamate + 10.5335 GTP C10H12N5O14P3 + 118.106 H2O + 418.934 H+ + 0.167582 Hydroxymethylbilane + 136.126 Indole + 2066.93 Isopentenyl diphosphate + 0.0304312 Mycobactin S + 0.0304312 Mycobactin T + 8.60789 NADPH + 5.85118 5-Phospho-alpha-D-ribose 1-diphosphate + 55.0566 Pyruvate + 18.6119 Alpha-D-Ribose 5-phosphate + 4.25585e-15 D-Ribulose 5-phosphate + 136.126 L-Serine + 8.60789 Oxidized thioredoxin + 14.4693 Trehalose + 12.6189 L-Tyrosine + 62.0872 UDPglucose + 20.096 Uracil + 211.149 Urea CH4N2O + 1.1615e-16 Urea CH4N2O + 10.5335 Uridine + 55.0566 L-Valine + 4.36711 Xanthine + 14.5563 D-Xylulose -> 55.0566 3-Methyl-2-oxobutanoate + 76.4188 ADP C10H12N5O10P2 + 3.85597e-12 2-Oxoglutarate + 55.0566 L-Alanine + 1.5 Calcium + 211.149 CO2 + 6.02852e-18 DUDP C9H11N2O11P2 + 60.8625 Iron (Fe3+) + 14.4693 D-Glucose 1-phosphate + 10.5335 GDP C10H12N5O11P2 + 14.4693 D-Glucose + 14.1189 H+ + 8.60789 NADP+ + 422.297 Ammonium + 47.3932 Phosphate + 2072.78 Diphosphate + 18.6119 Pseudouridine 5 phosphate C9H11N2O9P + 8.60789 Reduced thioredoxin + 3.38519e-19 Alpha,alpha'-Trehalose 6-phosphate + 136.126 L-Tryptophan + 12.6189 L-Tyrosine + 1989.06 Undecaprenyl diphosphate + 3.38519e-19 UDP C9H11N2O12P2 + 62.0872 UDPgalactose + 12.0176 UMP C9H11N2O9P + 0.167582 Uroporphyrinogen III + 9.5226e-49 L-Valine + 4.36711 Xanthosine 5'-phosphate + 14.5563 D-Xylulose 5-phosphate | compartment | - | ctpI and chaA and rpiB and trxB2 and otsA and Rv3401 and treZ and treY and treX and trpB and trpA and Rv2361c and galE1 and hemD and upp and ureA and ureB and ureC and ureF and ureG and ureD and ilvE and irtA and irtB and viuB and aspB and hpt and xylB and Rv3300c | -
ALAt2r: L alanine reversible transport via proton symport | 1.28519e-18 1,4-alpha-D-glucan + 9.03494 ATP C10H12N5O13P3 + 1.36815e-08 (E,E,E,E,E,E,E,Z,Z) Decaprenyl diphosphate + 8.42594e-35 DUMP C9H11N2O8P + 7.3875 Iron (Fe3+) + 356.689 Farnesyl diphosphate + 4.8964e-20 D-Glucose 6-phosphate + 0.192508 L-Glutamate + 1.09577 GTP C10H12N5O14P3 + 4.81285 H+ + 0.236081 Hydroxymethylbilane + 52.3618 Indole + 2853.51 Isopentenyl diphosphate + 0.00369375 Mycobactin S + 0.00369375 Mycobactin T + 4.51195 NADPH + 12.7144 Phosphate + 76.1986 5-Phospho-alpha-D-ribose 1-diphosphate + 1.32045 Pyruvate + 0.226138 D-Ribulose 5-phosphate + 52.3618 L-Serine + 4.51195 Oxidized thioredoxin + 20.1019 Trehalose + 7.10543e-15 L-Tyrosine + 27.2393 UDPglucose + 5.08223 Uracil + 1.02205 Urea CH4N2O + 9.24615e-16 Urea CH4N2O + 1.09577 Uridine + 1.12794 L-Valine + 71.1164 Xanthine + 1.64744 D-Xylulose <-> 1.12794 3-Methyl-2-oxobutanoate + 9.03494 ADP C10H12N5O10P2 + 0.192508 2-Oxoglutarate + 0.320451 L-Alanine + 1.02205 CO2 + 8.42594e-35 DUDP C9H11N2O11P2 + 7.3875 Iron (Fe3+) + 20.1019 D-Glucose 1-phosphate + 1.09577 GDP C10H12N5O11P2 + 20.1019 D-Glucose + 44.1884 H2O + 1 H+ + 4.51195 NADP+ + 2.0441 Ammonium + 2929.71 Diphosphate + 6.00264e-14 Pseudouridine 5 phosphate C9H11N2O9P + 0.226138 Alpha-D-Ribose 5-phosphate + 4.51195 Reduced thioredoxin + 4.8964e-20 Alpha,alpha'-Trehalose 6-phosphate + 52.3618 L-Tryptophan + 7.10543e-15 L-Tyrosine + 356.689 Undecaprenyl diphosphate + 4.4006e-17 UDP C9H11N2O12P2 + 27.2393 UDPgalactose + 6.178 UMP C9H11N2O9P + 0.236081 Uroporphyrinogen III + 1.97201e-46 L-Valine + 71.1164 Xanthosine 5'-phosphate + 1.64744 D-Xylulose 5-phosphate | compartment | - | rpiB and trxB2 and otsA and Rv3401 and treZ and treY and treX and trpB and trpA and Rv2361c and galE1 and cmk and pyrH and hemD and upp and ureA and ureB and ureC and ureF and ureG and ureD and ilvE and irtA and irtB and viuB and aspB and hpt and xylB and Rv3300c | -
ARGt5r: ARGtiDF | 2 1,4-alpha-D-glucan + L-Arginine + 49.7297 ATP C10H12N5O13P3 + 3.22689e-09 (E,E,E,E,E,E,E,Z,Z) Decaprenyl diphosphate + 1.32871e-20 DUMP C9H11N2O8P + 34.275 Iron (Fe3+) + 11.1249 Farnesyl diphosphate + 7.72409e-17 D-Glucose 6-phosphate + 1.31484 L-Glutamate + 2.51374 GTP C10H12N5O14P3 + 6.19444 H+ + 0.714219 Hydroxymethylbilane + 160.69 Indole + 88.999 Isopentenyl diphosphate + 0.0171375 Mycobactin S + 0.0171375 Mycobactin T + 9.07739e-14 NADPH + 4.48733 5-Phospho-alpha-D-ribose 1-diphosphate + 2.31415 Pyruvate + 9.46959 Alpha-D-Ribose 5-phosphate + 5.84826e-17 D-Ribulose 5-phosphate + 160.69 L-Serine + 9.07739e-14 Oxidized thioredoxin + 6.32889 Trehalose + 23.2359 L-Tyrosine + 510.431 UDPglucose + 13.6236 Uracil + 0.463449 Urea CH4N2O + 4.32077e-15 Urea CH4N2O + 2.51374 Uridine + 0.99931 L-Valine + 0.333333 Xanthine + 15.4547 D-Xylulose <-> 0.99931 3-Methyl-2-oxobutanoate + 49.7297 ADP C10H12N5O10P2 + 1.31484 2-Oxoglutarate + 2.31415 L-Alanine + 0.463449 CO2 + 1.32871e-20 DUDP C9H11N2O11P2 + 34.275 Iron (Fe3+) + 7.32889 D-Glucose 1-phosphate + 2.51374 GDP C10H12N5O11P2 + 7.32889 D-Glucose + 135.135 H2O + 23.2359 H+ + 9.07739e-14 NADP+ + 0.926898 Ammonium + 26.9461 Phosphate + 93.4863 Diphosphate + 9.46959 Pseudouridine 5 phosphate C9H11N2O9P + 9.07739e-14 Reduced thioredoxin + 7.72409e-17 Alpha,alpha'-Trehalose 6-phosphate + 160.69 L-Tryptophan + 23.2359 L-Tyrosine + 11.1249 Undecaprenyl diphosphate + 9.88121e-17 UDP C9H11N2O12P2 + 510.431 UDPgalactose + 6.66774 UMP C9H11N2O9P + 0.714219 Uroporphyrinogen III + 8.14823e-47 L-Valine + 0.333333 Xanthosine 5'-phosphate + 15.4547 D-Xylulose 5-phosphate | compartment | - | rocE and rpiB and trxB2 and otsA and Rv3401 and treZ and treY and treX and trpB and trpA and Rv2361c and galE1 and cmk and pyrH and hemD and upp and ureA and ureB and ureC and ureF and ureG and ureD and ilvE and irtA and irtB and viuB and aspB and hpt and xylB and Rv3300c | -
ACALDt: Acetaldehyde reversible transport | 1.91224e-19 1,4-alpha-D-glucan + 3-Dehydroquinate + 0.267068 3-Methyl-2-oxobutanoate + Acetaldehyde + 17.6006 ATP C10H12N5O13P3 + 8142.48 (E,E,E,E,E,E,E,Z,Z) Decaprenyl diphosphate + 1.70259e-18 DUMP C9H11N2O8P + D-Erythrose 4-phosphate + 8.275 Iron (Fe3+) + 293.534 Farnesyl diphosphate + 3.62527e-20 D-Glucose 6-phosphate + 0.472397 L-Glutamate + 0.5 GTP C10H12N5O14P3 + 3.07916 H+ + 0.960429 Hydroxymethylbilane + 7.4 Hypoxanthine + 71.8453 Indole + 10490.7 Isopentenyl diphosphate + 0.0041375 Mycobactin S + 0.0041375 Mycobactin T + 1 NADPH + Phosphoenolpyruvate + 18.0052 Phosphate + 745.33 5-Phospho-alpha-D-ribose 1-diphosphate + 0.205329 Pyruvate + 7.4 Alpha-D-Ribose 1-phosphate + 65.6524 Alpha-D-Ribose 5-phosphate + 5.351e-15 D-Ribulose 5-phosphate + 71.8453 L-Serine + 3.73035e-13 Oxidized thioredoxin + 34.6802 Trehalose + 10.7537 L-Tyrosine + 1.7053e-12 UDPglucose + 809.333 Uracil + 0.575548 Urea CH4N2O + 2.1117e-15 Urea CH4N2O + 0.5 Uridine + 1.64954 Xanthine + 9.32559 D-Xylulose <-> 2-Dehydro-3-deoxy-D-arabino-heptonate 7-phosphate + 17.6006 ADP C10H12N5O10P2 + 0.472397 2-Oxoglutarate + 0.205329 L-Alanine + 0.575548 CO2 + 1.70259e-18 DUDP C9H11N2O11P2 + 8.275 Iron (Fe3+) + 34.6802 D-Glucose 1-phosphate + 0.5 GDP C10H12N5O11P2 + 34.6802 D-Glucose + 129.608 H2O + 10.7537 H+ + 7.4 Inosine + 1 NADP+ + 1.1511 Ammonium + 11236.1 Diphosphate + 65.6524 Pseudouridine 5 phosphate C9H11N2O9P + skm + 3.73035e-13 Reduced thioredoxin + 3.62527e-20 Alpha,alpha'-Trehalose 6-phosphate + 71.8453 L-Tryptophan + 10.7537 L-Tyrosine + 8436.01 Undecaprenyl diphosphate + 2.49593e-16 UDP C9H11N2O12P2 + 1.7053e-12 UDPgalactose + 744.18 UMP C9H11N2O9P + 0.960429 Uroporphyrinogen III + 0.267068 L-Valine + 3.80904e-48 L-Valine + 1.64954 Xanthosine 5'-phosphate + 9.32559 D-Xylulose 5-phosphate | compartment | - | aroG and aroD and deoD and rpiB and aroE and trxB2 and otsA and Rv3401 and treZ and treY and treX and trpB and trpA and Rv2361c and galE1 and cmk and pyrH and hemD and upp and ureA and ureB and ureC and ureF and ureG and ureD and ilvE and irtA and irtB and viuB and aspB and hpt and xylB and Rv3300c | -
CO2t: CO2 transporter via diffusion | 2 1,4-alpha-D-glucan + 0.740344 ATP C10H12N5O13P3 + 1512.8 (E,E,E,E,E,E,E,Z,Z) Decaprenyl diphosphate + 1.45519e-11 DUMP C9H11N2O8P + 4.68958e-13 Iron (Fe3+) + 11.1249 Farnesyl diphosphate + 2.05032e-20 D-Glucose 6-phosphate + 0.663688 L-Glutamate + 24.9871 GTP C10H12N5O14P3 + 10.5014 H+ + 0.149378 Hydroxymethylbilane + 282.943 Indole + 1601.8 Isopentenyl diphosphate + 2.34479e-16 Mycobactin S + 2.34479e-16 Mycobactin T + 0.259171 NADPH + 7.1687 Phosphate + 4.20222 5-Phospho-alpha-D-ribose 1-diphosphate + 165.583 Pyruvate + 37.6254 Alpha-D-Ribose 5-phosphate + 5.55112e-17 D-Ribulose 5-phosphate + 282.943 L-Serine + 0.259171 Oxidized thioredoxin + 6.1687 Trehalose + 35.1436 L-Tyrosine + 591.717 UDPglucose + 41.8276 Uracil + 3.21802 Urea CH4N2O + 24.9871 Uridine + 164.92 L-Valine + 2.66454e-13 Xanthine + 0.740344 D-Xylulose <-> 164.92 3-Methyl-2-oxobutanoate + 0.740344 ADP C10H12N5O10P2 + 0.663688 2-Oxoglutarate + 165.583 L-Alanine + 1.02205 CO2 + 1.45519e-11 DUDP C9H11N2O11P2 + 4.68958e-13 Iron (Fe3+) + 7.1687 D-Glucose 1-phosphate + 24.9871 GDP C10H12N5O11P2 + 7.1687 D-Glucose + 317.696 H2O + 31.9256 H+ + 0.259171 NADP+ + 4.0441 Ammonium + 1606 Diphosphate + 37.6254 Pseudouridine 5 phosphate C9H11N2O9P + 0.259171 Reduced thioredoxin + 2.05032e-20 Alpha,alpha'-Trehalose 6-phosphate + 282.943 L-Tryptophan + 35.1436 L-Tyrosine + 1523.92 Undecaprenyl diphosphate + 2.05032e-20 UDP C9H11N2O12P2 + 591.717 UDPgalactose + 29.1893 UMP C9H11N2O9P + 0.149378 Uroporphyrinogen III + 1.19597 Urea CH4N2O + 2.66454e-13 Xanthosine 5'-phosphate + 0.740344 D-Xylulose 5-phosphate | compartment | - | rpiB and trxB2 and otsA and Rv3401 and treZ and treY and treX and trpB and trpA and Rv2361c and galE1 and hemD and upp and ureA and ureB and ureC and ureF and ureG and ureD and ilvE and irtA and irtB and viuB and aspB and hpt and xylB and Rv3300c | -

Genes: ctpI, chaA, rpiB, trxB2, otsA, Rv3401, treZ, treY, treX, trpB, trpA, Rv2361c, galE1, hemD, upp, ureA, ureB, ureC, ureF, ureG, ureD, ilvE, irtA, irtB, viuB, aspB, hpt, xylB, Rv3300c, cmk, pyrH, Rv0191, rocE, aroG, aroD, deoD, aroE